One subsystem of Pseudomonas_aeruginosa_W25637_SEED_model (liaochen1988/Source_code_for_Pseudomonas_Metabolomics_Paper), a genome-scale metabolic model of Pseudomonas aeruginosa: 5 reactions and 2 genes.
The model file names no subsystems; reactions are grouped by the subsystem or pathway that their identifiers have in BiGG, VMH, KEGG or MetaCyc, so a group may be only a fragment of its pathway.

reaction | equation | compartment | EC | gene rule | PMID
sinapoyl aldehyde:NAD oxidoreductase | H2O + NAD + Sinapaldehyde <=> NADH + 2 H+ + Sinapate | cytosol_0 | 1.2.1.68 | fig|287.6634.peg.5915 | -
sinapoyl aldehyde:NADP oxidoreductase | H2O + NADP + Sinapaldehyde <=> NADPH + 2 H+ + Sinapate | cytosol_0 | 1.2.1.68 | fig|287.6634.peg.5915 | -
Coniferyl aldehyde:NAD oxidoreductase | H2O + NAD + Ferulaldehyde <=> NADH + 2 H+ + Ferulate | cytosol_0 | 1.2.1.68 | fig|287.6634.peg.5915 | -
Coniferyl aldehyde:NADP oxidoreductase | H2O + NADP + Ferulaldehyde <=> NADPH + 2 H+ + Ferulate | cytosol_0 | 1.2.1.68 | fig|287.6634.peg.5915 | -
Caffeoyl CoA quinate O 3 4 dihydroxycinnamoyltransferase | Quinate + Caffeoyl-CoA <=> CoA + Chlorogenate | cytosol_0 | 2.3.1.133, 2.3.1.99, 3.1.2.- | fig|287.6634.peg.3504 | -

Genes: fig|287.6634.peg.5915, fig|287.6634.peg.3504

Subsystem: Phenylpropanoid biosynthesis